nanno_CCMP537_no_underscores (svooss/iSO1949_N_oceanica-GEM), a genome-scale metabolic model of an organism or community that the file does not name: subsystems with one or two reactions

Protein synthesis
- L-Asparagine → protein-linked asparagine residue (N-glycosylation site) + H2O in the cytoplasm. incorporation of asn-L residue into a protein, no gene assigned.

ATP maintenance
- ATP + H2O → ADP + H+ + Phosphate in the cytoplasm. Non-growth associated ATP maintenance, no gene assigned.

Alanine and aspartate metabolism;Nitrogen metabolism
- L-Aspartate + ATP + L-Glutamine + H2O → AMP + L-Asparagine + L-Glutamate + H+ + Diphosphate in the cytoplasm. asparagine synthase (glutamine-hydrolysing), encoded by evm.model.NODE_6552_length_109823_cov_27.990576.1 or NSV4U000449.m.14763 or NSV4U010910.m.29752.
- L-Asparagine + H+ + H2O → L-Aspartate + Ammonium in the peroxisome. asparaginase (EC 3.5.1.1, 3.5.1.38, 3.5.5.4), encoded by NSV4U003721.m.20372 or NSV4U010906.m.29744. Closed in the default model.

Ascorbate and aldarate metabolism
- 2 Ascorbate + O2 → 2 Dehydroascorbate + 2 H2O in the U. L-ascorbate:oxygen oxidoreductase (EC 1.10.3.3), encoded by NSV4U001168.m.16141.
- Dehydroascorbate + 2 Reduced glutathione → Ascorbate + Oxidized glutathione in the U. glutathione:dehydroascorbate oxidoreductase (EC 1.8.5.1), encoded by evm.model.NODE_1527_length_55426_cov_42.810394.6.

Carbon fixation;Glutamate metabolism;Alanine and aspartate metabolism
- 2-Oxoglutarate + L-Aspartate ⇌ L-Glutamate + Oxaloacetate in the mitochondrion. aspartate aminotransferase, mitochondrial, encoded by evm.model.NODE_2080_length_84521_cov_33.951492.8 or NSV4U004634.m.21771.

Carbon fixation;Pyruvate metabolism
- L-Malate + NADP+ ⇌ CO2 + NADPH + Pyruvate in the H. malate dehydrogenase (oxaloacetate decarboxylating) (NADP+), encoded by NSV4U001630.m.17025.

Cysteine metabolism;Sulfur metabolism
- Acetyl-CoA + L-Serine → O-Acetyl-L-serine + CoA in the H. serine O-acetyltransferase (EC 2.3.1.30), encoded by NSV4U013668.m.32209 or NSV4U008022.m.26378 or NSV4U007718.m.26000.
- Acetyl-CoA + L-Serine → O-Acetyl-L-serine + CoA in the mitochondrion. serine O-acetyltransferase, mitochondria (EC 2.3.1.30), encoded by NSV4U013668.m.32209 or NSV4U008022.m.26378 or NSV4U007718.m.26000.

Glutamate metabolism;Arginine and proline metabolism
- L-Glutamate + H2O + NAD+ → 2-Oxoglutarate + H+ + NADH + Ammonium in the mitochondrion. glutamate dehydrogenase, mitochondria (EC 1.4.1.2, 1.4.1.3, 1.4.1.4), encoded by evm.model.NODE_609_length_15220_cov_41.826805.3. Closed in the default model.

Glutamate metabolism;Glutathione metabolism
- ATP + L-Cysteine + L-Glutamate → ADP + gamma-L-Glutamyl-L-cysteine + H+ + Phosphate in the H. glutamate---cysteine ligase (EC 6.3.2.2), encoded by NSV4U004100.m.20993 or NSV4U004100.m.20994 or NSV4U005047.m.22394.
- ATP + gamma-L-Glutamyl-L-cysteine + Glycine → ADP + Reduced glutathione + 2 H+ + Phosphate in the H. glutathione synthase (EC 6.3.2.3), encoded by evm.model.NODE_166_length_28518_cov_35.946140.2.

Glutamate metabolism;Nitrogen metabolism
- ATP + L-Glutamate + Ammonium → ADP + L-Glutamine + H+ + Phosphate in the mitochondrion. glutamate---ammonia ligase, mitochondria (EC 6.3.1.2), no gene assigned.
- 2-Oxoglutarate + L-Glutamine + H+ + NADH → 2 L-Glutamate + NAD+ in the H. glutamate synthase (NADH) (EC 1.4.1.14), encoded by NSV4U000047.m.13881.

Glutamate metabolism;Nitrogen metabolism;Arginine and proline metabolism
- L-Glutamate + H2O + NAD+ → 2-Oxoglutarate + H+ + NADH + Ammonium in the H. glutamate dehydrogenase (EC 1.4.1.2, 1.4.1.3, 1.4.1.4), encoded by NSV4U008426.m.26925. Closed in the default model.
- L-Glutamate + H2O + NADP+ → 2-Oxoglutarate + H+ + NADPH + Ammonium in the H. glutamate dehydrogenase [NAD(P)+], encoded by evm.model.NODE_609_length_15220_cov_41.826805.3. Closed in the default model.

Glycolysis / Gluconeogenesis;Alanine and aspartate metabolism;Glycine, serine and threonine metabolism
- Dihydrolipoamide + NAD+ ⇌ H+ + Lipoamide + NADH in the H. dihydrolipoamide dehydrogenase (E3), chloroplast (EC 1.8.1, 1.8.1.4), encoded by evm.model.NODE_5111_length_67305_cov_25.220356.2.

Glycolysis / Gluconeogenesis;Pyruvate metabolism
- 2-(alpha-Hydroxyethyl)thiamine diphosphate → Acetaldehyde + Thiamine diphosphate in the H. Pyruvate decarboxylase, chloroplast (EC 4.1.1.1), no gene assigned.

Glycolysis / Gluconeogenesis;Valine, leucine and isoleucine degradation
- Dihydrolipoamide + NAD+ ⇌ H+ + Lipoamide + NADH in the mitochondrion. dihydrolipoamide dehydrogenase (E3), mitochondrial, encoded by evm.model.NODE_16842_length_36323_cov_29.804449.13.

Glyoxylate metabolism;CO2 fixation
- Acetate + ATP + CoA → Acetyl-CoA + AMP + Diphosphate in the cytoplasm. acetyl-CoA synthetase (EC 6.2.1.1), encoded by evm.model.NODE_611_length_17596_cov_38.634293.6 or NSV4U000569.m.15014.

High-mannose type N-glycan biosynthesis
- Asn(-b1)GlcNAc(4-b1)GlcNAc(4-b1)Man[(6-a1)Man[(6-a1)Man(2-a1)Man](3-a1)Man(2-a1)Man](3-a1)Man(2-a1)Man(2-a1)Man + H2O → Asn(-b1)GlcNAc(4-b1)GlcNAc(4-b1)Man[(6-a1)Man[(6-a1)Man(2-a1)Man](3-a1)Man](3-a1)Man(2-a1)Man(2-a1)Man + D-Mannose in the cytoplasm. mannosyl-oligosaccharide 1,2-alpha-mannosidase (asnglcnacglcnacman(man(manman)man)manmanman), encoded by evm.model.NODE_7421_length_18112_cov_34.774071.4.

Linoleic acid metabolism
- (9Z,11E)-(13S)-13-Hydroperoxyoctadeca-9,11-dienoic acid + 2 H+ → (9Z,11E)-(13S)-13-Hydroxyoctadeca-9,11-dienoic acid + H2O in the cytoplasm. 13-HPODE dehydratase, no gene assigned.
- (9Z,11E)-(13S)-13-Hydroxyoctadeca-9,11-dienoic acid + NAD+ → (9Z,11E)-13-Oxooctadeca-9,11-dienoic acid + H+ + NADH in the cytoplasm. 13-HODE:NAD oxidoreductase (EC 1.1.1.-), no gene assigned.

Methane metabolism
- Carbon monoxide + FAD + H2O ⇌ CO2 + FADH2 in the cytoplasm. carbon-monoxide:acceptor oxidoreductase, encoded by evm.model.NODE_3260_length_21344_cov_38.132168.6.
- H2O + Methylamine + O2 → Formaldehyde + Hydrogen peroxide + Ammonium in the cytoplasm. methylamine:oxygen oxidoreductase (deaminating) (copper-containing), encoded by NSV4U000471.m.14811. Closed in the default model.

Starch and sucrose metabolism;Galactose metabolism
- D-Glucose 1-phosphate + H+ + UTP → Diphosphate + UDP-glucose in the cytoplasm. UTP---glucose-1-phosphate uridylyltransferase, encoded by evm.model.NODE_5504_length_161644_cov_33.203144.37.

TCA cycle;Alanine and aspartate metabolism
- ATP + Bicarbonate + Pyruvate ⇌ ADP + H+ + Oxaloacetate + Phosphate in the cytoplasm. Pyruvate carboxylase, encoded by evm.model.NODE_2082_length_84249_cov_40.433144.3.

TCA cycle;Oxidative phosphorylation
- Ubiquinone + Succinate ⇌ Fumarate + Ubiquinol in the mitochondrion. succinate dehydrogenase (ubiquinone), encoded by NSV4U001497.m.16781 and evm.model.NODE_185_length_21168_cov_40.706112.1.
- FAD + Succinate → FADH2 + Fumarate in the mitochondrion. succinate dehydrogenase Complex II, encoded by NSV4U010421.m.29221.

TCA cycle;Pyruvate metabolism;Carbon fixation
- ATP + Oxaloacetate → ADP + CO2 + Phosphoenolpyruvate in the mitochondrion. phosphoenolpyruvate carboxykinase, mitochondria (EC 4.1.1.49), encoded by evm.model.NODE_7421_length_18112_cov_34.774071.5.
- ATP + Oxaloacetate → ADP + CO2 + Phosphoenolpyruvate in the cytoplasm. phosphoenolpyruvate carboxykinase (EC 4.1.1.49), encoded by evm.model.NODE_7421_length_18112_cov_34.774071.5.

Tryptophan metabolism
- O2 + L-Tryptophan → L-Formylkynurenine in the cytoplasm. L-tryptophan:oxygen 2,3-oxidoreductase (decyclizing), encoded by evm.model.NODE_2987_length_27915_cov_30.934372.2.

Urea degradation
- ATP + Bicarbonate + Urea → ADP + Allophanate + 2 H+ + Phosphate in the cytoplasm. urea carboxylase (EC 6.3.4.6), no gene assigned.

NAD Biosynthesis
- CO2 + Nicotinate D-ribonucleotide + Diphosphate → 2 H+ + 5-Phospho-alpha-D-ribose 1-diphosphate + Quinolinate in the cytoplasm. Nicotinate-nucleotide diphosphorylase (carboxylating) (EC 2.4.2.19), encoded by evm.model.NODE_3224_length_6559_cov_33.327793.1.
- CO2 + Diphosphate + Nicotinate D-ribonucleotide → H+ + 5-Phospho-alpha-D-ribose 1-diphosphate + Quinolinate in the mitochondrion. Nicotinate nucleotide diphosphorylase  carboxylating   mitochondrial (EC 2.4.2.19), encoded by evm.model.NODE_3224_length_6559_cov_33.327793.1.

Inositol Metabolism
- H+ + NADH + 2-Inosose → myo-Inositol + NAD+ in the cytoplasm. Inositol 2-dehydrogenase (EC 1.1.1.18), encoded by NSV4U004809.m.22093 or evm.model.NODE_11475_length_219056_cov_29.175604.23 or NSV4U005502.m.23086.

Lipid & Cell Wall Metabolism
- H2O + DTDP-4-dehydro-6-deoxy-D-glucose → DTDPglucose in the cytoplasm. DTDPglucose 4,6-dehydratase (EC 4.2.1.46), encoded by evm.model.NODE_2480_length_85397_cov_42.408234.10 or evm.model.NODE_6670_length_140031_cov_35.263058.23 or NSV4U002001.m.17653.

Other
- 2 H2O + O2 → 2 Hydrogen peroxide in the cytoplasm. Catalase (EC 1.11.1.21, 1.11.1.6), encoded by evm.model.NODE_1733_length_47506_cov_33.330063.9.

Other Amino Acid Metabolism
- CoA + H+ + N Tetradecanoylglycylpeptide → Tetradecanoyl-CoA (n-C14:0CoA) + Glycylpeptide in the cytoplasm. Glycylpeptide N tetradecanoyltransferase (EC 2.3.1.97), encoded by NSV4U001770.m.17231.
- Cys-Gly + 5 L Glutamyl L alanine → L-Alanine + Reduced glutathione + H+ in the cytoplasm. G glutamyltransferase (EC 2.3.2.2), encoded by evm.model.NODE_15749_length_2835_cov_16.657143.1.

Nitrogen Metabolism
- 2 CO2 + Ammonium → 3 H+ + Bicarbonate + Cyanate in the cytoplasm. Cyanate aminohydrolase (EC 4.2.1.104), encoded by NSV4U007899.m.26231.

Xylose Metabolism
- ADP + H+ + D-Xylulose 5-phosphate → ATP + D-Xylulose in the cytoplasm. Xylulokinase (EC 2.7.1.17), encoded by evm.model.NODE_147_length_78878_cov_27.800312.4.
- NADP+ + Xylitol → H+ + NADPH + D-Xylose in the cytoplasm. Xylose reductase (EC 1.1.1.21, 1.1.1.307), encoded by NSV4U004802.m.22075.

Transport, Extracellular
- ADP [cytoplasm] + H+ [extracellular] + Phosphate [cytoplasm] → ATP [cytoplasm] + H2O [cytoplasm]. ATPase  cytosolic (EC 3.6.1.15, 3.6.1.3, 3.6.1.5), encoded by NSV4U000361.m.14577 or NSV4U020037.m.36822 or NSV4U014142.m.32677.

Glutamate Metabolism
- 4-Aminobutanoate + CO2 → L-Glutamate + H+ in the cytoplasm. Glutamate Decarboxylase (EC 4.1.1.15), encoded by evm.model.NODE_11597_length_12511_cov_56.123810.1.

Pantothenate and CoA Metabolism
- NADH + NADP+ ⇌ NAD+ + NADPH in the cytoplasm. NAD transhydrogenase (EC 1.6.1.1, 1.6.1.2, 1.6.1.3), encoded by NSV4U002661.m.18734 or NSV4U003112.m.19482 or NSV4U001343.m.16499.

Central Metabolism
- 2 H+ + NADPH + Succinate → H2O + NADP+ + Succinic semialdehyde in the cytoplasm. Succinate-semialdehyde dehydrogenase (NADP) (EC 1.2.1.16, 1.2.1.79), encoded by evm.model.NODE_1886_length_4096_cov_40.134033.1.

Riboflavin Metabolism
- H+ + 2 H2O + Phosphate + 6,7-Dimethyl-8-(1-D-ribityl)lumazine → 4-(1-D-Ribitylamino)-5-aminouracil + 3,4-dihydroxy-2-butanone 4-phosphate in the cytoplasm. Riboflavin synthase (EC 2.5.1.78, 2.5.1.9), encoded by NSV4U005794.m.23470.

Membrane Lipid Metabolism
- Crotonoyl-CoA + FADH2 ⇌ Butanoyl-CoA + FAD in the cytoplasm. Acyl-CoA dehydrogenase (butanoyl-CoA) (EC 1.3.3.6, 1.3.8.1, 1.3.8.7), encoded by NSV4U008225.m.26654 or NSV4U014524.m.33058.
- FADH2 + Trans-Hex-2-enoyl-CoA ⇌ FAD + Hexanoyl-CoA (n-C6:0CoA) in the cytoplasm. Acyl-CoA dehydrogenase (hexanoyl-CoA) (EC 1.3.99.3), encoded by NSV4U008225.m.26654 or NSV4U014524.m.33058.

Sugar Metabolism
- ADP + H+ + Phosphate + (S)-Methylmalonyl-CoA → ATP + Bicarbonate + Propanoyl-CoA in the cytoplasm. Propionyl-CoA carboxylase (EC 6.4.1.3), no gene assigned.

Arginine and Proline Metabolism
- Glycine + L-Proline → H2O + L-Prolinylglycine in the cytoplasm. Aminopeptidase (pro-gly), encoded by evm.model.NODE_3781_length_51046_cov_29.463131.7.

Heparan sulfate degradation
- H+ + Sulfate + Hs deg16 l → H2O + Hs deg15 l in the cytoplasm. Iduronate-2-sulfatase, lysosomal, encoded by evm.model.NODE_13931_length_76375_cov_32.742809.14.
- H+ + Sulfate + Hs deg22 l → H2O + Hs deg21 l in the cytoplasm. Iduronate-2-sulfatase, lysosomal, encoded by evm.model.NODE_13931_length_76375_cov_32.742809.14.

Chondroitin sulfate degradation
- H+ + Sulfate + Cs b deg3 l → H2O + Cs b deg2 l in the cytoplasm. Iduronate-2-sulfatase, lysosomal, encoded by evm.model.NODE_13931_length_76375_cov_32.742809.14.

Urea cycle/amino group metabolism
- L-Ornithine + Urea → L-Arginine + H+ + H2O in the cytoplasm. Arginase (EC 3.5.3.1), no gene assigned.

Cysteine and Methionine Metabolism
- L-Cysteine + Ammonium + 2-Oxobutanoate → H2O + L-Cystathionine in the cytoplasm. Cystathionine g lyase (EC 4.4.1.1), no gene assigned.

Fructose and Mannose Metabolism
- ADP + H+ + L-Fucose 1-phosphate → ATP + L-Fucose in the cytoplasm. Fucokinase (EC 2.7.1.52), no gene assigned.

Purine and Pyrimidine Biosynthesis
- IMP + NADP+ + Ammonium → GMP + 2 H+ + NADPH in the cytoplasm. GMP reductase (EC 1.7.1.7), no gene assigned.
- Orotate + 5-Phospho-alpha-D-ribose 1-diphosphate ⇌ Orotidine 5'-phosphate + Diphosphate in the cytoplasm. Orotate phosphoribosyltransferase (EC 2.4.2.10), no gene assigned.

Pyruvate metabolism;CO2 fixation
- Acetyl-CoA + CO2 + 2 Reduced ferredoxin → CoA + 2 Oxidized ferredoxin + 3 H+ + Pyruvate in the H. Pyruvate synthase (EC 1.2.7.1, 1.2.7.11), no gene assigned.

Purine Metabolism
- dUDP + H2O + Oxidized thioredoxin ⇌ Reduced thioredoxin + UDP in the cytoplasm. Ribonucleoside-diphosphate reductase (UDP) (EC 1.17.4.1), no gene assigned.

Pyrimidine Metabolism
- dUTP + H2O + Oxidized thioredoxin ⇌ Reduced thioredoxin + UTP in the cytoplasm. Ribonucleoside triphosphate reductase  UTP (EC 1.17.4.2), no gene assigned.

Urea Cycle
- CO2 + 2 Ammonium → H+ + H2O + Urea in the cytoplasm. Urease (EC 3.5.1.5), no gene assigned.
- 2 ATP + CO2 + H2O + Ammonium → 2 ADP + Carbamoyl phosphate + 3 H+ + Phosphate in the cytoplasm. CPSc, no gene assigned.

Glycine and Serine Metabolism
- NADP+ + L-Homoserine → L-Aspartate 4-semialdehyde + H+ + NADPH in the cytoplasm. Homoserine dehydrogenase  NADP   irreversible, no gene assigned.
- NAD+ + L-Homoserine → L-Aspartate 4-semialdehyde + H+ + NADH in the cytoplasm. Homoserine dehydrogenase  NADH   irreversible (EC 1.1.1.3), no gene assigned.

Propanoate Metabolism
- CO2 + NADH + Propanoyl-CoA → CoA + NAD+ + 2-Oxobutanoate in the cytoplasm. 2-Oxobutanoate dehydrogenase, cytosolic, no gene assigned.

Queuosine biosynthesis
- Acetaldehyde + Inorganic triphosphate + 6-carboxy-5,6,7,8-tetrahydropterin → 2-Amino-4-hydroxy-6-(erythro-1,2,3-trihydroxypropyl)dihydropteridinetriphosphate + H2O in the cytoplasm. 6-carboxy-5,6,7,8-tetrahydropterin synthase, no gene assigned.

Pyruvate Metabolism
- Acetaldehyde + H+ + NADH ⇌ Ethanol + NAD+ in the cytoplasm. Alcohol dehydrogenase (ethanol) (EC 1.1.1.1, 1.1.1.71), no gene assigned.

Alanine and Aspartate Metabolism
- L-Aspartate 4-semialdehyde + NADP+ + Phosphate → H+ + NADPH + 4-Phospho-L-aspartate in the cytoplasm. Aspartate semialdehyde dehydrogenase  irreversible, no gene assigned.
- L-Glutamate + Oxaloacetate ⇌ 2-Oxoglutarate + L-Aspartate in the cytoplasm. Aspartate transaminase (EC 2.6.1.1), no gene assigned.

Fatty Acid Synthesis
- 7 CO2 + 8 CoA + 6 H2O + Hexadecanoate (n-C16:0) + 14 NADP+ → Acetyl-CoA + 13 H+ + 7 Malonyl-CoA + 14 NADPH in the cytoplasm. B-ketoacyl synthetase (palmitate, n-C16:0) (EC 2.3.1.41, 2.3.1.85), no gene assigned.

Transport, Mitochondrial
- 5,6,7,8-Tetrahydrofolate [mitochondrion] ⇌ 5,6,7,8-Tetrahydrofolate [cytoplasm]. 5,6,7,8-Tetrahydrofolate transport, diffusion, mitochondrial, no gene assigned.
- 5,10-Methylenetetrahydrofolate [mitochondrion] ⇌ 5,10-Methylenetetrahydrofolate [cytoplasm]. 5,10-Methylenetetrahydrofolate transport from the cytosol to the mitochondria, no gene assigned.

Toluene Pathway
- Acetyl-CoA + H+ + NADH ⇌ Acetaldehyde + CoA + NAD+ in the cytoplasm. Acetaldehyde dehydrogenase (acetylating) (EC 1.2.1.10), no gene assigned.

Lysine Biosynthesis
- L-Aspartate 4-semialdehyde + H+ + NADH ⇌ NAD+ + L-Homoserine in the cytoplasm. HSDx, no gene assigned.

Others
- Acetaldehyde + CO2 → H+ + Pyruvate in the cytoplasm. Pyruvate decarboxylase (EC 4.1.1.1), no gene assigned.

Fatty Acid Biosynthesis
- CO2 + CoA + 3 H2O + 3 NADP+ + octadecenoate (18:1(11Z)) → 3 H+ + Hexadecanoate (n-C16:0) + Malonyl-CoA + 3 NADPH + O2 in the cytoplasm. Fatty acid synthase  n C181, no gene assigned.

Lipids
- 8 CO2 + 9 CoA + 7 H2O + 15 NADP+ + octadecenoate (18:1(11Z)) → Acetyl-CoA + 14 H+ + 8 Malonyl-CoA + 15 NADPH in the cytoplasm. B-ketoacyl synthetase (n-C18:1), no gene assigned.

Beta-Glucan Biosynthesis
- 100 UDP-glucose → 100 UDP + 1,4-beta-glucan in the cytoplasm. BGSTH, encoded by NSV4U002129.m.17888 or NSV4U023397.m.42081.

Degradation/Utilization/Assimilation
- H2O + NAD+ + Glycolaldehyde → Glycolate + 2 H+ + NADH in the cytoplasm. glycolaldehyde-dehydrogenase (EC 1.2.1.21), no gene assigned.

S-Adenosyl Methionine Biosynthesis
- ATP + H2O + L-methionine → S-Adenosyl-L-methionine + H+ + Phosphate + Diphosphate in the H. MATh, no gene assigned.